AGORA2 Enterococcus faecalis M7: Galactose metabolism
Organism: Enterococcus faecalis M7
9 reactions and 20 genes.

1. 2-dehydro-3-deoxy-6-phosphogalactonate aldolase (DDPGALA), EC 4.1.2.21
   2-Dehydro-3-deoxy-D-galactonate 6-phosphate <=> Glyceraldehyde 3-phosphate + Pyruvate  (cytosol)
   Genes: EFM7_RS16000 or WP_002354733.1

2. Tagatose-bisphosphate aldolase (TGBPA), EC 4.1.2.40
   D-Tagatose 1,6-biphosphate <=> Dihydroxyacetone phosphate + Glyceraldehyde 3-phosphate  (cytosol)
   Genes: EFM7_RS08360 or EFM7_RS10680

3. galactose-6-phosphate isomerase (GAL6PI), EC 5.3.1.26
   6-Phospho-D-galactose <=> D-Tagatose 6-phosphate  (cytosol)
   Genes: EFM7_RS08545 or EFM7_RS08540

4. 3-Ketolactose galactohydrolase (KLGH)
   3-Ketolactose + H2O <=> 3-Keto-beta-D-galactose + beta D-glucose  (cytosol)
   Genes: WP_002414294.1 or EFM7_RS08350 or EFM7_RS04865 or WP_002414187.1

5. b-galactosidase (LACZ), EC 3.2.1.23
   H2O + Lactose => D-Galactose + D-glucose  (cytosol)
   Genes: (WP_002414187.1 or EFM7_RS04865 or WP_002414294.1 or EFM7_RS08350) or (EFM7_RS04865 or WP_002414187.1 or WP_002414294.1 or EFM7_RS08350)

6. Galactokinase (GALK), EC 2.7.1.6
   ATP + D-Galactose => ADP + D-galactopyranose 1-phosphate + H+  (cytosol)
   Genes: WP_002382071.1 or EFM7_RS10910

7. Galactose-1-Phosphate Uridylyltransferase (GALT), EC 2.7.7.10, 2.7.7.64
   D-galactopyranose 1-phosphate + H+ + UTP <=> Diphosphate + UDP-D-galactose(2-)  (cytosol)
   Genes: WP_014525049.1 or WP_002413536.1 or EFM7_RS13280 or EFM7_RS10900

8. UDPglucose 4-Epimerase (UDPG4E), EC 5.1.3.2
   UDPglucose <=> UDP-D-galactose(2-)  (cytosol)
   Genes: EFM7_RS09720 or EFM7_RS10420 or EFM7_RS10905 or EFM7_RS13285

9. UDPglucose-Hexose-1-Phosphate Uridylyltransferase (UGLT), EC 2.7.7.12
   D-galactopyranose 1-phosphate + UDPglucose <=> D-Glucose 1-phosphate + UDP-D-galactose(2-)  (cytosol)